# De Novo Triacylglycerol Biosynthesis TG(18:1(9Z)/15:0/18:1(9Z)) (SMP0022151, PW023026)

Organism: Homo sapiens
Category: Metabolite Pathway / Metabolic

## Description
A triglyceride (TG, triacylglycerol, TAG, or triacylglyceride) is an ester derived from glycerol and three fatty acids. Triglycerides are the main constituents of body fat in humans and other animals, as well as vegetable fat. They are also present in the blood to enable the bidirectional transference of adipose fat and blood glucose from the liver, and are a major component of human skin oils. (Wikipedia) De novo biosynthesis of triglycerides is also known as the phosphatidic acid pathway, and it is mainly associated with the liver and adipose tissue. All membrane-localized enzymes are coloured dark green in the image. First, dihydroxyacetone phosphate (or glycerone phosphate) from glycolysis is used by the cytosolic enzyme glycerol-3-phosphate dehydrogenase [NAD(+)] to synthesize sn-glycerol 3-phosphate. Second, the mitochondrial outer membrane enzyme glycerol-3-phosphate acyltransferase esterifies an acyl-group to the sn-1 position of sn-glycerol 3-phosphate to form 1-acyl-sn-glycerol 3-phosphate (lysophosphatidic acid or LPA). The next three steps are localized to the endoplasmic reticulum membrane. The enzyme 1-acyl-sn-glycerol-3-phosphate acyltransferase converts LPA into phosphatidic acid (1,2-diacyl-sn-glycerol 3-phosphate) by esterifying an acyl-group to the sn-2 position of the glycerol backbone. Next, magnesium-dependent phosphatidate phosphatase catalyzes the conversion of phosphatidic acid into diacylglycerol. Last, the enzyme diacylglycerol O-acyltransferase synthesizes triacylglycerol from diacylglycerol and a fatty acyl-CoA.

## Reactions and transport
1. NADH + Dihydroxyacetone phosphate + Hydrogen Ion => NAD + Glycerol 3-phosphate; catalysed by Glycerol-3-phosphate dehydrogenase [NAD(+)], cytoplasmic (GPD1)
2. Oleoyl-CoA + Glycerol 3-phosphate => Coenzyme A + LPA(18:1(9Z)/0:0); catalysed by Glycerol-3-phosphate acyltransferase 1, mitochondrial (GPAM)
3. LPA(18:1(9Z)/0:0) + Pentadecanoyl-CoA => Coenzyme A + PA(18:1(9Z)/15:0); catalysed by 1-acyl-sn-glycerol-3-phosphate acyltransferase alpha (AGPAT1)
4. PA(18:1(9Z)/15:0) + Water => DG(18:1(9Z)/15:0/0:0) + Phosphate; catalysed by Phosphatidate phosphatase LPIN1 (LPIN1)
5. Oleoyl-CoA + DG(18:1(9Z)/15:0/0:0) => Coenzyme A + TG(18:1(9Z)/15:0/18:1(9Z)); catalysed by Diacylglycerol O-acyltransferase 1 (DGAT1)

## Linked pathways
Glycolysis via Dihydroxyacetone phosphate

## Proteins
Glycerol-3-phosphate acyltransferase 1, mitochondrial (GPAM, Q9HCL2); Glycerol-3-phosphate dehydrogenase [NAD(+)], cytoplasmic (GPD1, P21695); 1-acyl-sn-glycerol-3-phosphate acyltransferase alpha (AGPAT1, Q99943); Diacylglycerol O-acyltransferase 1 (DGAT1, O75907); Phosphatidate phosphatase LPIN1 (LPIN1, Q14693)

## Metabolites
Coenzyme A; DG(18:1(9Z)/15:0/0:0); Dihydroxyacetone phosphate; Glycerol 3-phosphate; Hydrogen Ion; LPA(18:1(9Z)/0:0); NAD; NADH; Oleoyl-CoA; PA(18:1(9Z)/15:0); Pentadecanoyl-CoA; Phosphate; TG(18:1(9Z)/15:0/18:1(9Z)); Water

## References
PMID 18238778, PMID 21873652, PMID 16214399, PMID 8944226, PMID 24549054, PMID 7772607, PMID 14702039, PMID 17974005